1155766.14 (emmamglass/PATHGENN): D-Alanine metabolism
Organism: Enterococcus faecium Aus0004
3 reactions and 7 genes.
The model file names no subsystems; reactions are grouped by the subsystem or pathway that their identifiers have in BiGG, VMH, KEGG or MetaCyc, so a group may be only a fragment of its pathway.
Identifiers like efc:EFAU004_00220 are KEGG genes, often of other species, which seem to stand in for this genome's matching genes.

reaction | equation | compartment | EC | gene rule | PMID
ALAR | L-Alanine <-> D-Alanine | cytosol | 5.1.1.1 | efc:EFAU004_00220 or rrs:RoseRS_2559 or ckp:ckrop_1741 | -
D-Alanine:poly(ribitol phosphate) ligase (AMP-forming) | D-Alanine + (Ribitol phosphate)n + ATP <-> O-D-Alanyl-poly(ribitol phosphate) + PPi + AMP + H+ | cytosol | 6.1.1.13 | efc:EFAU004_00727 or efc:EFAU004_00725 | -
ALAALAr | ATP + 2 D-Alanine -> ADP + Phosphate + H+ + Ala-Ala | cytosol | 6.3.2.4 | efc:EFAU004_00216 or elm:ELI_4118 | -